# Fructose and mannose metabolism - Stenotrophomonas sp. P2112
KEGG pathway stez00051
Organism: Stenotrophomonas sp. P2112 (Prokaryotes > Bacteria > other Gammaproteobacteria > Stenotrophomonas)
Derived from the reference map by orthology, which does not show that the pathway is active here.
Only part of this genome's gene assignments is listed here.
Class: Metabolism > Carbohydrate metabolism

Reactions:
  D-Mannose 6-phosphate <=> D-Mannose 1-phosphate (R01818, EC 5.4.2.8). Catalysed by phosphomannomutase / phosphoglucomutase: ACEPA4_01610.
  D-Glyceraldehyde 3-phosphate <=> Glycerone phosphate (R01015, EC 5.3.1.1). Catalysed by triosephosphate isomerase (TIM): tpiA (ACEPA4_14055).
  2-Dehydro-3-deoxy-L-rhamnonate => 2,4-Diketo-3-deoxy-L-fuconate. 2-Dehydro-3-deoxy-L-rhamnonate + NAD+ <=> 2,4-Diketo-3-deoxy-L-fuconate + NADH + H+ (R11339, EC 1.1.1.401). Catalysed by 2-dehydro-3-deoxy-L-rhamnonate dehydrogenase (NAD+): ACEPA4_11950.
  alpha-D-Glucose <=> D-Fructose (R00878, EC 5.3.1.5). Catalysed by xylose isomerase: xylA (ACEPA4_10470).

Modules complete in this genome:
  GDP-Man biosynthesis, Fru-6P => GDP-Man (M01000)
